# Metabolic pathways - Vitis riparia (riverbank grape) (part 9 of 13)
KEGG pathway vri01100
Organism: Vitis riparia (riverbank grape) (Eukaryotes > Plants > Eudicots > Grape family)
Projected from a reference pathway through KEGG orthologs, so not all of it need apply to this organism.

## Further reactions
- 2-Phenylacetamide <=> Phenylacetic acid. 2-Phenylacetamide + H2O <=> Phenylacetic acid + Ammonia (R02540, EC 3.5.1.4). Catalysed by amidase: 117911083, 117911084, 117911085, 117911561, 117911750, 117911817, 117911818, 117929762, 117929770.
- 3-Fumarylpyruvate <=> Fumarate + Pyruvate. 3-Fumarylpyruvate + H2O <=> Fumarate + Pyruvate (R01085, EC 3.7.1.5). Catalysed by acylpyruvate hydrolase: 117915366.
- L-Phenylalanine <=> Phenethylamine. L-Phenylalanine <=> Phenethylamine + CO2 (R00699, EC 4.1.1.28). Catalysed by aromatic-L-amino-acid/L-tryptophan decarboxylase: 117912423, 117912433, 117912437, 117912480, 117917492, 117923377, 117923425.
- L-Tyrosine + 3,4-Dihydroxy-L-phenylalanine <=> Dopaquinone. 3,4-Dihydroxy-L-phenylalanine + L-Tyrosine + Oxygen <=> Dopaquinone + 3,4-Dihydroxy-L-phenylalanine + H2O (R02078, EC 1.10.3.1). Catalysed by polyphenol oxidase: 117909091, 117910836, 117923832, 117923999.
- 3-(4-Hydroxyphenyl)pyruvate <=> 2-Hydroxy-3-(4-hydroxyphenyl)propenoate (R03342, EC 5.3.2.1). Catalysed by phenylpyruvate tautomerase: 117921253, 117921324, 117924573.
- L-Phenylalanine <=> N-Hydroxy-L-phenylalanine. L-Phenylalanine + Oxygen + [Reduced NADPH---hemoprotein reductase] <=> N-Hydroxy-L-phenylalanine + [Oxidized NADPH---hemoprotein reductase] + H2O (R09579, EC 1.14.14.40). Catalysed by phenylalanine N-monooxygenase: 117916857, 117916953, 117927469, 117927736, 117927737, 117927992, 117928002, 117928012.
- N-Hydroxy-L-phenylalanine <=> N,N-Dihydroxy-L-phenylalanine. N-Hydroxy-L-phenylalanine + Oxygen + [Reduced NADPH---hemoprotein reductase] <=> N,N-Dihydroxy-L-phenylalanine + [Oxidized NADPH---hemoprotein reductase] + H2O (R09580, EC 1.14.14.40). Catalysed by phenylalanine N-monooxygenase: 117916857, 117916953, 117927469, 117927736, 117927737, 117927992, 117928002, 117928012.
- N,N-Dihydroxy-L-phenylalanine <=> (E)-Phenylacetaldoxime. N,N-Dihydroxy-L-phenylalanine <=> (E)-Phenylacetaldoxime + CO2 + H2O (R09581, EC 1.14.14.40). Catalysed by phenylalanine N-monooxygenase: 117916857, 117916953, 117927469, 117927736, 117927737, 117927992, 117928002, 117928012.
- Mandelonitrile <=> Hydrogen cyanide. Mandelonitrile <=> Hydrogen cyanide + Benzaldehyde (R01767, EC 4.1.2.10). Catalysed by (R)-mandelonitrile lyase: 117905746.
- Mandelonitrile <=> Prunasin. Prunasin + H2O <=> Mandelonitrile + D-Glucose (R02558, EC 3.2.1.21). Catalysed by beta-glucosidase: 117908430, 117915435, 117915970, 117915972, 117915973, 117917764, 117918416, 117918417, 117918491, 117918492, 117922109, 117922197, 117927515, 117928860, 117928902; beta-glucosidase: 117916062, 117916531, 117916699, 117916969, 117920749, 117922470, 117927640, 117930500, 117930501; beta-glucosidase: 117905182, 117905216, 117908428, 117909374, 117923264.
- Prunasin <=> Amygdalin. Prunasin + D-Glucose <=> Amygdalin + H2O (R02985, EC 3.2.1.21). Catalysed by beta-glucosidase: 117908430, 117915435, 117915970, 117915972, 117915973, 117917764, 117918416, 117918417, 117918491, 117918492, 117922109, 117922197, 117927515, 117928860, 117928902; beta-glucosidase: 117916062, 117916531, 117916699, 117916969, 117920749, 117922470, 117927640, 117930500, 117930501; beta-glucosidase: 117905182, 117905216, 117908428, 117909374, 117923264.
- Caffeate <=> Caffeoyl-CoA. ATP + Caffeate + CoA <=> AMP + Diphosphate + Caffeoyl-CoA (R01943, EC 6.2.1.12). Catalysed by 4-coumarate--CoA ligase: 117904859, 117911101, 117916231, 117923562, 117924705, 117925178, 117928869, 117929742, 117933552.
- Caffeoyl-CoA <=> Eriodictyol chalcone. Caffeoyl-CoA + 3 Malonyl-CoA <=> Eriodictyol chalcone + 4 CoA + 3 CO2 (R07988, EC 2.3.1.74). Catalysed by chalcone synthase: 117914849, 117930736, 117930802, 117934313.
- Eriodictyol <=> Taxifolin. Eriodictyol + 2-Oxoglutarate + Oxygen <=> Taxifolin + Succinate + CO2 (R03640, EC 1.14.11.9). Catalysed by naringenin 3-dioxygenase: 117907342, 117912217, 117912816, 117913309.
- Taxifolin <=> Quercetin. Taxifolin + 2-Oxoglutarate + Oxygen <=> Quercetin + Succinate + CO2 + H2O (R02160, EC 1.14.20.6). Catalysed by flavonol synthase: 117905961, 117906026, 117906419, 117907623.
- Quercetin <=> Isoquercitrin. Isoquercitrin + H2O <=> Quercetin + beta-D-Glucose (R13065, EC 3.2.1.21). Catalysed by beta-glucosidase: 117916062, 117916531, 117916699, 117916969, 117920749, 117922470, 117927640, 117930500, 117930501; beta-glucosidase: 117905182, 117905216, 117908428, 117909374, 117923264.
- Taxifolin <=> Dihydrokaempferol. Dihydrokaempferol + [Reduced NADPH---hemoprotein reductase] + Oxygen <=> Taxifolin + [Oxidized NADPH---hemoprotein reductase] + H2O (R03124, EC 1.14.14.82). Catalysed by flavonoid 3'-monooxygenase: 117904722.
- Dihydrokaempferol <=> cis-3,4-Leucopelargonidin. cis-3,4-Leucopelargonidin + 2-Oxoglutarate + Oxygen <=> Dihydrokaempferol + Succinate + CO2 + H2O (R06540, EC 1.14.20.4). Catalysed by anthocyanidin synthase: 117904624.
- Caffeate <=> Ferulate. S-Adenosyl-L-methionine + Caffeate <=> S-Adenosyl-L-homocysteine + Ferulate (R03366, EC 2.1.1.68). Catalysed by caffeic acid 3-O-methyltransferase / acetylserotonin O-methyltransferase / flavone 3'-O-methyltransferase: 117905577, 117905995, 117906164, 117928551, 117931761, 117931763, 117931793, 117932682, 117932824, 117934093, 117934121.
- Ferulate <=> Feruloyl-CoA. ATP + Ferulate + CoA <=> AMP + Diphosphate + Feruloyl-CoA (R02194, EC 6.2.1.12). Catalysed by 4-coumarate--CoA ligase: 117904859, 117911101, 117916231, 117923562, 117924705, 117925178, 117928869, 117929742, 117933552.
- 5-Hydroxyferuloyl-CoA <=> 5-Hydroxyconiferaldehyde. 5-Hydroxyferuloyl-CoA + NADPH + H+ <=> 5-Hydroxyconiferaldehyde + CoA + NADP+ (R06569, EC 1.2.1.44). Catalysed by cinnamoyl-CoA reductase: 117909884, 117916146, 117916147, 117922518, 117927577, 117927858, 117928102, 117928713, 117928714.
- 5-Hydroxyferuloyl-CoA <=> Sinapoyl-CoA. 5-Hydroxyferuloyl-CoA + S-Adenosyl-L-methionine <=> Sinapoyl-CoA + S-Adenosyl-L-homocysteine (R06578, EC 2.1.1.104). Catalysed by caffeoyl-CoA O-methyltransferase: 117909966, 117917531, 117924540, 117924623, 117924816, 117924905, 117927091.
- Sinapoyl-CoA <=> Sinapoyl aldehyde. Sinapoyl aldehyde + CoA + NADP+ <=> Sinapoyl-CoA + NADPH + H+ (R02220, EC 1.2.1.44). Catalysed by cinnamoyl-CoA reductase: 117909884, 117916146, 117916147, 117922518, 117927577, 117927858, 117928102, 117928713, 117928714.
- Ferulate <=> 5-Hydroxyferulic acid. Ferulate + NADPH + H+ + Oxygen <=> 5-Hydroxyferulic acid + NADP+ + H2O (R07440, EC 1.14.13.-). Catalysed by ferulate-5-hydroxylase: 117910848, 117910878, 117912502.
- 5-Hydroxyferulic acid <=> Sinapate. S-Adenosyl-L-methionine + 5-Hydroxyferulic acid <=> S-Adenosyl-L-homocysteine + Sinapate (R02379, EC 2.1.1.68). Catalysed by caffeic acid 3-O-methyltransferase / acetylserotonin O-methyltransferase / flavone 3'-O-methyltransferase: 117905577, 117905995, 117906164, 117928551, 117931761, 117931763, 117931793, 117932682, 117932824, 117934093, 117934121.
- Sinapate <=> Sinapoyl-CoA. ATP + Sinapate + CoA <=> AMP + Diphosphate + Sinapoyl-CoA (R02221, EC 6.2.1.12). Catalysed by 4-coumarate--CoA ligase: 117904859, 117911101, 117916231, 117923562, 117924705, 117925178, 117928869, 117929742, 117933552.
- 5-Hydroxyferulic acid <=> 5-Hydroxyferuloyl-CoA. 5-Hydroxyferulic acid + CoA + ATP <=> 5-Hydroxyferuloyl-CoA + AMP + Diphosphate (R06583, EC 6.2.1.12). Catalysed by 4-coumarate--CoA ligase: 117904859, 117911101, 117916231, 117923562, 117924705, 117925178, 117928869, 117929742, 117933552.
- 4-Coumaryl alcohol <=> p-Hydroxyphenyl lignin (R04007, EC 1.11.1.7). Catalysed by peroxidase: 117903917, 117903918, 117904338, 117904978, 117905432, 117906690, 117907028, 117907030, 117907231, 117907268, 117908714, 117910721, 117910722, 117910863, 117910946, 117911776, 117912308, 117912395, 117912402, 117912999, 117913438, 117913649, 117913803, 117914314, 117914937, 117914962, 117915655, 117915720, 117915793, 117916446, 117916447, 117916579, 117916602, 117916719, 117916781, 117916794, 117917260, 117917600, 117917858, 117918199, 117918323, 117918591, 117918887, 117919810, 117919856, 117919953, 117919983, 117920689, 117920960, 117921873, 117922461, 117922644, 117922739, 117922741, 117923125, 117923477, 117923483, 117923611, 117924052, 117924193, 117924887, 117925214, 117925656, 117925949, 117926160, 117926303, 117926318, 117926344, 117926356, 117926414, 117926416, 117926515, 117927039, 117927102, 117927195, 117928563, 117930822, 117931110, 117931237, 117931294, 117931369, 117932624, 117933888, 117933970; peroxiredoxin 6: 117915014.
- 5-O-Caffeoylshikimic acid <=> Caffeate. 5-O-Caffeoylshikimic acid + H2O <=> Caffeate + Shikimate (R10701, EC 3.1.1.-). Catalysed by caffeoylshikimate esterase: 117919411, 117922161, 117927504, 117928642, 117930763.
- Coniferyl alcohol <=> Guaiacyl lignin (R02596, EC 1.11.1.7). Catalysed by peroxidase: 117903917, 117903918, 117904338, 117904978, 117905432, 117906690, 117907028, 117907030, 117907231, 117907268, 117908714, 117910721, 117910722, 117910863, 117910946, 117911776, 117912308, 117912395, 117912402, 117912999, 117913438, 117913649, 117913803, 117914314, 117914937, 117914962, 117915655, 117915720, 117915793, 117916446, 117916447, 117916579, 117916602, 117916719, 117916781, 117916794, 117917260, 117917600, 117917858, 117918199, 117918323, 117918591, 117918887, 117919810, 117919856, 117919953, 117919983, 117920689, 117920960, 117921873, 117922461, 117922644, 117922739, 117922741, 117923125, 117923477, 117923483, 117923611, 117924052, 117924193, 117924887, 117925214, 117925656, 117925949, 117926160, 117926303, 117926318, 117926344, 117926356, 117926414, 117926416, 117926515, 117927039, 117927102, 117927195, 117928563, 117930822, 117931110, 117931237, 117931294, 117931369, 117932624, 117933888, 117933970; peroxiredoxin 6: 117915014.
- Sinapyl alcohol <=> Syringyl lignin (R03919, EC 1.11.1.7). Catalysed by peroxidase: 117903917, 117903918, 117904338, 117904978, 117905432, 117906690, 117907028, 117907030, 117907231, 117907268, 117908714, 117910721, 117910722, 117910863, 117910946, 117911776, 117912308, 117912395, 117912402, 117912999, 117913438, 117913649, 117913803, 117914314, 117914937, 117914962, 117915655, 117915720, 117915793, 117916446, 117916447, 117916579, 117916602, 117916719, 117916781, 117916794, 117917260, 117917600, 117917858, 117918199, 117918323, 117918591, 117918887, 117919810, 117919856, 117919953, 117919983, 117920689, 117920960, 117921873, 117922461, 117922644, 117922739, 117922741, 117923125, 117923477, 117923483, 117923611, 117924052, 117924193, 117924887, 117925214, 117925656, 117925949, 117926160, 117926303, 117926318, 117926344, 117926356, 117926414, 117926416, 117926515, 117927039, 117927102, 117927195, 117928563, 117930822, 117931110, 117931237, 117931294, 117931369, 117932624, 117933888, 117933970; peroxiredoxin 6: 117915014.
- 2,3-Bisphospho-D-glycerate <=> 2-Phospho-D-glycerate. 2,3-Bisphospho-D-glycerate + H2O <=> 2-Phospho-D-glycerate + Orthophosphate (R09532, EC 3.1.3.80). Catalysed by multiple inositol-polyphosphate phosphatase / 2,3-bisphosphoglycerate 3-phosphatase: 117928149, 117928150.
- D-Fructose 6-phosphate <=> D-Fructose 1,6-bisphosphate. Diphosphate + D-Fructose 6-phosphate <=> Orthophosphate + D-Fructose 1,6-bisphosphate (R00764, EC 2.7.1.90). Catalysed by diphosphate-dependent phosphofructokinase: 117906805, 117923545, 117927054.
- D-Ribulose 5-phosphate <=> D-Ribulose. ATP + D-Ribulose <=> ADP + D-Ribulose 5-phosphate (R01526, EC 2.7.1.47). Catalysed by D-ribulokinase: 117924910; D-ribulokinase: 117911659.
- GTP <=> GMP. GTP + H2O <=> GMP + Diphosphate (R00426, EC 3.6.1.9). Catalysed by ectonucleotide pyrophosphatase/phosphodiesterase family member 1/3: 117925448.
- GMP <=> GDP. GDP + H2O <=> GMP + Orthophosphate (R00328, EC 3.6.1.5). Catalysed by apyrase: 117916314, 117916678; apyrase: 117914816.
- GDP <=> GTP. GTP + H2O <=> GDP + Orthophosphate (R00335, EC 3.6.1.5). Catalysed by apyrase: 117916314, 117916678; apyrase: 117914816.
- GTP <=> Guanosine 3'-diphosphate 5'-triphosphate. ATP + GTP <=> AMP + Guanosine 3'-diphosphate 5'-triphosphate (R00429, EC 2.7.6.5). Catalysed by GTP pyrophosphokinase: 117914525, 117918309, 117922140.
- Guanosine 3'-diphosphate 5'-triphosphate <=> Guanosine 3',5'-bis(diphosphate). Guanosine 3'-diphosphate 5'-triphosphate + H2O <=> Guanosine 3',5'-bis(diphosphate) + Orthophosphate (R03409, EC 3.6.1.11). Catalysed by exopolyphosphatase: 117923493.
- GDP <=> GTP. GTP + Pyruvate <=> GDP + Phosphoenolpyruvate (R00430, EC 2.7.1.40). Catalysed by pyruvate kinase: 117911860, 117914073, 117916142, 117919305, 117920172, 117920354, 117920355, 117920711, 117924003, 117928630, 117931543, 117934164, 117934311.
- GTP <=> 3',5'-Cyclic GMP. GTP <=> 3',5'-Cyclic GMP + Diphosphate (R00434, EC 4.6.1.2). Catalysed by phytosulfokine receptor 1: 117919421; leucine-rich repeat receptor-like protein kinase PEPR: 117921653, 117933580; guanylate cyclase: 117928557.
- Guanine <=> GMP. GMP + Diphosphate <=> Guanine + 5-Phospho-alpha-D-ribose 1-diphosphate (R01229, EC 2.4.2.8). Catalysed by hypoxanthine phosphoribosyltransferase: 117906090.
- Guanosine <=> Xanthosine. Guanosine + H2O <=> Xanthosine + Ammonia (R02145, EC 3.5.4.15). Catalysed by guanosine deaminase: 117931280.
- Xanthine <=> Xanthosine 5'-phosphate. Xanthosine 5'-phosphate + Diphosphate <=> Xanthine + 5-Phospho-alpha-D-ribose 1-diphosphate (R02142, EC 2.4.2.8). Catalysed by hypoxanthine phosphoribosyltransferase: 117906090.
- Xanthosine 5'-phosphate <=> Xanthosine. Xanthosine 5'-phosphate + H2O <=> Xanthosine + Orthophosphate (R02719, EC 3.1.3.5). Catalysed by 5'/3'-nucleotidase: 117914765, 117922413, 117924900.
- 1,7-Dimethylxanthine <=> 1,7-Dimethyluric acid. 1,7-Dimethylxanthine + Oxygen + H2O <=> 1,7-Dimethyluric acid + Hydrogen peroxide (R07977, EC 1.17.3.2). Catalysed by xanthine dehydrogenase/oxidase: 117915551.
- dGTP <=> dGMP. dGTP + H2O <=> dGMP + Diphosphate (R01855, EC 3.6.1.-). Catalysed by XTP/dITP diphosphohydrolase: 117914271.
- Deoxyguanosine <=> dGMP. dGMP + H2O <=> Deoxyguanosine + Orthophosphate (R01968, EC 3.1.3.5, 3.1.3.89). Catalysed by 5'/3'-nucleotidase: 117914765, 117922413, 117924900; 5'-deoxynucleotidase: 117924506, 117925584, 117932142, 117932267.
- Dihydrofolate <=> Folate. Dihydrofolate + NAD+ <=> Folate + NADH + H+ (R02235, EC 1.5.1.3). Catalysed by dihydrofolate reductase / thymidylate synthase: 117906191, 117911438, 117911790.
- Folate <=> Tetrahydrofolate. Tetrahydrofolate + 2 NAD+ <=> Folate + 2 NADH + 2 H+ (R00937, EC 1.5.1.3). Catalysed by dihydrofolate reductase / thymidylate synthase: 117906191, 117911438, 117911790.
- Tetrahydrofolate <=> 10-Formyltetrahydrofolate. 10-Formyltetrahydrofolate + H2O <=> Formate + Tetrahydrofolate (R00944, EC 3.5.1.10). Catalysed by formyltetrahydrofolate deformylase: 117932881.
- Folinic acid <=> 5,10-Methenyltetrahydrofolate. ATP + Folinic acid + H+ <=> ADP + Orthophosphate + 5,10-Methenyltetrahydrofolate (R02301, EC 6.3.3.2). Catalysed by 5-formyltetrahydrofolate cyclo-ligase: 117904519, 117906207, 117912250.
- Tetrahydrofolate <=> 10-Formyltetrahydrofolate. L-Methionyl-tRNA + 10-Formyltetrahydrofolate <=> Tetrahydrofolate + N-Formylmethionyl-tRNA (R03940, EC 2.1.2.9). Catalysed by methionyl-tRNA formyltransferase: 117904766.
- Tetrahydrofolate <=> 5,10-Methenyltetrahydrofolate. 5'-Phosphoribosylglycinamide + 5,10-Methenyltetrahydrofolate + H2O <=> 5'-Phosphoribosyl-N-formylglycinamide + Tetrahydrofolate (R04326, EC 2.1.2.2). Catalysed by phosphoribosylglycinamide formyltransferase: 117922898.
- Folate <=> Tetrahydrofolate. Tetrahydrofolate + 2 NADP+ <=> Folate + 2 NADPH + 2 H+ (R00940, EC 1.5.1.3). Catalysed by dihydrofolate reductase / thymidylate synthase: 117906191, 117911438, 117911790.
- Dihydrofolate <=> Folate. Dihydrofolate + NADP+ <=> Folate + NADPH + H+ (R02236, EC 1.5.1.3). Catalysed by dihydrofolate reductase / thymidylate synthase: 117906191, 117911438, 117911790.
- Methanethiol <=> Hydrogen sulfide. Methanethiol + Oxygen + H2O <=> Hydrogen sulfide + Formaldehyde + Hydrogen peroxide (R01851, EC 1.8.3.4). Catalysed by methanethiol oxidase: 117914597.
- Thiosulfate <=> Sulfite. Thiosulfate + Cyanide ion <=> Sulfite + Thiocyanate (R01931, EC 2.8.1.1). Catalysed by thiosulfate/3-mercaptopyruvate sulfurtransferase: 117909424.
- Sulfate <=> Adenylyl sulfate. ADP + Sulfate <=> Orthophosphate + Adenylyl sulfate (R00530, EC 2.7.7.5). Catalysed by sulfate adenylyltransferase (ADP) / adenylylsulfatase: 117931390.
- ADP <=> AMP. ADP + H2O <=> AMP + Orthophosphate (R00122, EC 3.6.1.5). Catalysed by apyrase: 117916314, 117916678; apyrase: 117914816.
- AMP <=> Adenosine. ATP + Adenosine <=> ADP + AMP (R00185, EC 2.7.1.20). Catalysed by adenosine kinase: 117928054, 117928055.
- AMP <=> Adenine. AMP + Diphosphate <=> Adenine + 5-Phospho-alpha-D-ribose 1-diphosphate (R00190, EC 2.4.2.7). Catalysed by adenine phosphoribosyltransferase: 117907390, 117912581, 117922769, 117927008.
- ATP <=> AMP. ATP + H2O <=> AMP + Diphosphate (R00087, EC 3.6.1.9). Catalysed by ectonucleotide pyrophosphatase/phosphodiesterase family member 1/3: 117925448.
- dATP <=> dADP. dATP + Pyruvate <=> dADP + Phosphoenolpyruvate (R01138, EC 2.7.1.40). Catalysed by pyruvate kinase: 117911860, 117914073, 117916142, 117919305, 117920172, 117920354, 117920355, 117920711, 117924003, 117928630, 117931543, 117934164, 117934311.
- dADP <=> dAMP. ATP + dAMP <=> ADP + dADP (R01547, EC 2.7.4.3). Catalysed by adenylate kinase: 117905228, 117906759, 117925402, 117925405, 117928061, 117929828, 117934415; adenylate kinase: 117915752.
- dAMP <=> Deoxyadenosine. dAMP + H2O <=> Deoxyadenosine + Orthophosphate (R02088, EC 3.1.3.5, 3.1.3.89). Catalysed by 5'/3'-nucleotidase: 117914765, 117922413, 117924900; 5'-deoxynucleotidase: 117924506, 117925584, 117932142, 117932267.
- Sulfate <=> Adenylyl sulfate. Adenylyl sulfate + H2O <=> AMP + Sulfate (R00531, EC 3.6.2.1). Catalysed by sulfate adenylyltransferase (ADP) / adenylylsulfatase: 117931390.
- Sulfite <=> Sulfate. Sulfite + Oxygen + H2O <=> Sulfate + Hydrogen peroxide (R00533, EC 1.8.3.1). Catalysed by sulfite oxidase: 117930912.
- S-Sulfanylglutathione <=> Sulfite. S-Sulfanylglutathione + Oxygen + H2O <=> Glutathione + Sulfite (R08678, EC 1.13.11.18). Catalysed by sulfur dioxygenase: 117908423, 117925808.
- L-Methionine <=> Methanethiol. L-Methionine + H2O <=> Methanethiol + Ammonia + 2-Oxobutanoate (R00654, EC 4.4.1.11). Catalysed by methionine-gamma-lyase: 117933763.
- L-Methionine <=> 4-Methylthio-2-oxobutanoic acid. L-Methionine + Indolepyruvate <=> 4-Methylthio-2-oxobutanoic acid + L-Tryptophan (R12055, EC 2.6.1.-). Catalysed by aromatic aminotransferase: 117912807, 117922184.
- Phytyl diphosphate <=> Geranylgeranyl diphosphate. Geranylgeranyl diphosphate + 3 H+ + 3 NADPH <=> Phytyl diphosphate + 3 NADP+ (R02063, EC 1.3.1.83). Catalysed by geranylgeranyl diphosphate/geranylgeranyl-bacteriochlorophyllide a reductase: 117904575, 117915532.
- 1-(5'-Phosphoribosyl)-5-amino-4-imidazolecarboxamide <=> 5-Amino-4-imidazolecarboxyamide. 1-(5'-Phosphoribosyl)-5-amino-4-imidazolecarboxamide + Diphosphate <=> 5-Amino-4-imidazolecarboxyamide + 5-Phospho-alpha-D-ribose 1-diphosphate (R04378, EC 2.4.2.7). Catalysed by adenine phosphoribosyltransferase: 117907390, 117912581, 117922769, 117927008.
- IMP <=> Hypoxanthine. IMP + Diphosphate <=> Hypoxanthine + 5-Phospho-alpha-D-ribose 1-diphosphate (R01132, EC 2.4.2.8). Catalysed by hypoxanthine phosphoribosyltransferase: 117906090.
- Dimethylallyl diphosphate <=> tRNA containing 6-isopentenyladenosine. Dimethylallyl diphosphate + tRNA adenine <=> Diphosphate + tRNA containing 6-isopentenyladenosine (R01122, EC 2.5.1.75). Catalysed by tRNA dimethylallyltransferase: 117909417, 117915611.
- Dimethylallyl diphosphate <=> Isopentenyladenosine-5'-triphosphate. Dimethylallyl diphosphate + ATP <=> Isopentenyladenosine-5'-triphosphate + Diphosphate (R08051, EC 2.5.1.112). Catalysed by adenylate dimethylallyltransferase (cytokinin synthase): 117910278, 117912426, 117914155, 117917775, 117920626.
- Isopentenyladenosine-5'-triphosphate <=> trans-Zeatin riboside triphosphate. Isopentenyladenosine-5'-triphosphate + [Reduced NADPH---hemoprotein reductase] + Oxygen <=> trans-Zeatin riboside triphosphate + [Oxidized NADPH---hemoprotein reductase] + H2O (R08053). Catalysed by cytokinin trans-hydroxylase: 117929774.
- 3-Methyl-2-oxobutanoic acid <=> [Dihydrolipoyllysine-residue (2-methylpropanoyl)transferase] S-(2-methylpropanoyl)dihydrolipoyllysine. 3-Methyl-2-oxobutanoic acid + Enzyme N6-(lipoyl)lysine <=> [Dihydrolipoyllysine-residue (2-methylpropanoyl)transferase] S-(2-methylpropanoyl)dihydrolipoyllysine + CO2 (R01701, EC 1.2.4.4). Catalysed by 2-oxoisovalerate dehydrogenase E1 component subunit alpha: 117907158; 2-oxoisovalerate dehydrogenase E1 component subunit beta: 117916102.
- 2-Oxobutanoate <=> 2-(alpha-Hydroxypropyl)thiamine diphosphate. 2-Oxobutanoate + Thiamin diphosphate <=> 2-(alpha-Hydroxypropyl)thiamine diphosphate + CO2 (R10996, EC 1.2.4.4). Catalysed by 2-oxoisovalerate dehydrogenase E1 component subunit alpha: 117907158; 2-oxoisovalerate dehydrogenase E1 component subunit beta: 117916102.
- 2-(alpha-Hydroxypropyl)thiamine diphosphate <=> Enzyme N6-(S-propyldihydrolipoyl)lysine. 2-(alpha-Hydroxypropyl)thiamine diphosphate + Enzyme N6-(lipoyl)lysine <=> Enzyme N6-(S-propyldihydrolipoyl)lysine + Thiamin diphosphate (R10997, EC 1.2.4.4). Catalysed by 2-oxoisovalerate dehydrogenase E1 component subunit alpha: 117907158; 2-oxoisovalerate dehydrogenase E1 component subunit beta: 117916102.
- (S)-3-Methyl-2-oxopentanoic acid <=> [Dihydrolipoyllysine-residue (2-methylpropanoyl)transferase] S-(2-methylbutanoyl)dihydrolipoyllysine. (S)-3-Methyl-2-oxopentanoic acid + Enzyme N6-(lipoyl)lysine <=> [Dihydrolipoyllysine-residue (2-methylpropanoyl)transferase] S-(2-methylbutanoyl)dihydrolipoyllysine + CO2 (R04225, EC 1.2.4.4). Catalysed by 2-oxoisovalerate dehydrogenase E1 component subunit alpha: 117907158; 2-oxoisovalerate dehydrogenase E1 component subunit beta: 117916102.
- (S)-2-Methylbutanoyl-CoA <=> [Dihydrolipoyllysine-residue (2-methylpropanoyl)transferase] S-(2-methylbutanoyl)dihydrolipoyllysine. (S)-2-Methylbutanoyl-CoA + Enzyme N6-(dihydrolipoyl)lysine <=> CoA + [Dihydrolipoyllysine-residue (2-methylpropanoyl)transferase] S-(2-methylbutanoyl)dihydrolipoyllysine (R03174, EC 2.3.1.168). Catalysed by 2-oxoisovalerate dehydrogenase E2 component (dihydrolipoyl transacylase): 117914946.
- alpha-D-Glucose <=> D-Fructose (R00878, EC 5.3.1.5). Catalysed by xylose isomerase: 117925428.
- D-Fructose <=> D-Fructose 6-phosphate. ATP + D-Fructose <=> ADP + D-Fructose 6-phosphate (R00760, EC 2.7.1.1, 2.7.1.4). Catalysed by hexokinase: 117906935, 117916505, 117919136, 117921685, 117925691; fructokinase: 117906602, 117914691, 117930681, 117932226, 117934287.
- D-Fructose 1-phosphate <=> Glycerone phosphate. D-Fructose 1-phosphate <=> Glycerone phosphate + D-Glyceraldehyde (R02568, EC 4.1.2.13). Catalysed by fructose-bisphosphate aldolase, class I: 117909647, 117911143, 117912516, 117918099, 117920418.
- alpha-D-Glucose <=> beta-D-Glucose (R01602, EC 5.1.3.3). Catalysed by aldose 1-epimerase: 117904678, 117904884, 117931266.
- beta-D-Glucose <=> beta-D-Glucose 6-phosphate. ATP + beta-D-Glucose <=> ADP + beta-D-Glucose 6-phosphate (R01600, EC 2.7.1.1). Catalysed by hexokinase: 117906935, 117916505, 117919136, 117921685, 117925691.
- CTP <=> CMP. CTP + H2O <=> CMP + Diphosphate (R00515, EC 3.6.1.9). Catalysed by ectonucleotide pyrophosphatase/phosphodiesterase family member 1/3: 117925448.
- CMP <=> Cytidine. CMP + H2O <=> Cytidine + Orthophosphate (R00511, EC 3.1.3.5, 3.1.3.91). Catalysed by 5'/3'-nucleotidase: 117914765, 117922413, 117924900; 7-methylguanosine nucleotidase: 117929310.
- Cytidine <=> Uridine. Cytidine + H2O <=> Uridine + Ammonia (R01878, EC 3.5.4.5). Catalysed by cytidine deaminase: 117924462.
- Uridine <=> Uracil. Uridine + H2O <=> Uracil + D-Ribose (R01080, EC 3.2.2.3). Catalysed by uridine nucleosidase: 117913940, 117921185.
- Malonate <=> Malonyl-CoA. ATP + Malonate + CoA <=> AMP + Diphosphate + Malonyl-CoA (R12300, EC 6.2.1.76, 6.2.1.-). Catalysed by malonyl-CoA/methylmalonyl-CoA synthetase: 117922211.
- Uracil <=> Pseudouridine 5'-phosphate. Uracil + D-Ribose 5-phosphate <=> Pseudouridine 5'-phosphate + H2O (R01055, EC 4.2.1.70). Catalysed by pseudouridylate synthase: 117917122.
- CMP <=> Cytidine. ATP + Cytidine <=> ADP + CMP (R00513, EC 2.7.1.48). Catalysed by uridine kinase: 117904508, 117904945, 117909646, 117924858, 117930150, 117930187.
- CMP <=> Cytidine. UTP + Cytidine <=> UDP + CMP (R00516). Catalysed by uridine kinase: 117904508, 117904945, 117909646, 117924858, 117930150, 117930187.
- CMP <=> Cytidine. GTP + Cytidine <=> GDP + CMP (R00517, EC 2.7.1.48). Catalysed by uridine kinase: 117904508, 117904945, 117909646, 117924858, 117930150, 117930187.
- CMP <=> Cytidine. dATP + Cytidine <=> dADP + CMP (R01548). Catalysed by uridine kinase: 117904508, 117904945, 117909646, 117924858, 117930150, 117930187.
- CMP <=> Cytidine. dGTP + Cytidine <=> dGDP + CMP (R02091). Catalysed by uridine kinase: 117904508, 117904945, 117909646, 117924858, 117930150, 117930187.
- CMP <=> Cytidine. dCTP + Cytidine <=> dCDP + CMP (R02371). Catalysed by uridine kinase: 117904508, 117904945, 117909646, 117924858, 117930150, 117930187.
- CMP <=> Cytidine. dUTP + Cytidine <=> dUDP + CMP (R02372). Catalysed by uridine kinase: 117904508, 117904945, 117909646, 117924858, 117930150, 117930187.
- CTP <=> CDP. CTP + H2O <=> CDP + Orthophosphate (R00569, EC 3.6.1.5). Catalysed by apyrase: 117916314, 117916678; apyrase: 117914816.
- CDP <=> CMP. ATP + CMP <=> ADP + CDP (R00512, EC 2.7.4.14). Catalysed by UMP-CMP kinase: 117931974, 117932350, 117932699, 117933771.
- CDP <=> CMP. CDP + H2O <=> CMP + Orthophosphate (R00514, EC 3.6.1.5). Catalysed by apyrase: 117916314, 117916678; apyrase: 117914816.
- dCTP <=> dCMP. dCTP + H2O <=> dCMP + Diphosphate (R01668, EC 3.6.1.12). Catalysed by dCTP diphosphatase: 117904456, 117904771, 117913861, 117914944, 117914997, 117918876.
- UTP <=> UDP. UTP + H2O <=> UDP + Orthophosphate (R00159, EC 3.6.1.5). Catalysed by apyrase: 117916314, 117916678; apyrase: 117914816.
- dUDP <=> dUMP. ATP + dUMP <=> ADP + dUDP (R02098, EC 2.7.4.9). Catalysed by dTMP kinase: 117930420.
- dUMP <=> dCMP. dCMP + H2O <=> dUMP + Ammonia (R01663, EC 3.5.4.12). Catalysed by dCMP deaminase: 117904301.
- Cadaverine <=> 5-Aminopentanal. Cadaverine + H2O + Oxygen <=> 5-Aminopentanal + Ammonia + Hydrogen peroxide (R06740, EC 1.4.3.21). Catalysed by primary-amine oxidase: 117906391, 117914243, 117914474, 117915022, 117915096, 117915349, 117915461, 117933083, 117934397.
- L-Pipecolate <=> Delta1-Piperideine-2-carboxylate. L-Pipecolate + NAD+ <=> Delta1-Piperideine-2-carboxylate + NADH + H+ (R02201, EC 1.5.1.1). Catalysed by 1-piperideine-2-carboxylate/1-pyrroline-2-carboxylate reductase [NAD(P)H]: 117932995.
- (S)-2,3,4,5-Tetrahydropyridine-2-carboxylate <=> L-Pipecolate. L-Pipecolate + Oxygen <=> (S)-2,3,4,5-Tetrahydropyridine-2-carboxylate + Hydrogen peroxide (R02204, EC 1.5.3.7). Catalysed by sarcosine oxidase / L-pipecolate oxidase: 117913650.
- L-Serine <=> D-Serine (R00589, EC 5.1.1.18). Catalysed by serine racemase: 117931615.
- L-Serine <=> 5,10-Methylenetetrahydromethanopterin. L-Serine + 5,6,7,8-Tetrahydromethanopterin <=> 5,10-Methylenetetrahydromethanopterin + Glycine + H2O (R09099, EC 2.1.2.1). Catalysed by glycine hydroxymethyltransferase: 117906511, 117906787, 117913437, 117914617, 117918841, 117926711.
- Chitin <=> N-Acetyl-D-glucosamine. Chitin + H2O <=> N-Acetyl-D-glucosamine + Chitin (R01206, EC 3.2.1.14). Catalysed by chitinase: 117910186, 117910187, 117910189, 117910191, 117910192, 117910193, 117910195, 117910197, 117910198, 117914318, 117914421, 117914422, 117914425, 117914427, 117914748, 117914751, 117914752, 117915315, 117924644, 117924657, 117924999, 117925001, 117930874, 117930875, 117931514, 117931751, 117931752, 117932434, 117932474, 117932478, 117932483, 117932501, 117932655, 117932731, 117933066, 117933984, 117934070; basic endochitinase B: 117911907, 117912165, 117913146, 117913326.
- Chitin <=> Chitobiose. Chitin + H2O <=> Chitobiose + Chitin (R02334, EC 3.2.1.14). Catalysed by chitinase: 117910186, 117910187, 117910189, 117910191, 117910192, 117910193, 117910195, 117910197, 117910198, 117914318, 117914421, 117914422, 117914425, 117914427, 117914748, 117914751, 117914752, 117915315, 117924644, 117924657, 117924999, 117925001, 117930874, 117930875, 117931514, 117931751, 117931752, 117932434, 117932474, 117932478, 117932483, 117932501, 117932655, 117932731, 117933066, 117933984, 117934070; basic endochitinase B: 117911907, 117912165, 117913146, 117913326.
- Chitobiose <=> N-Acetyl-D-glucosamine. Chitobiose + H2O <=> 2 N-Acetyl-D-glucosamine (R00022, EC 3.2.1.52). Catalysed by hexosaminidase: 117918598, 117928420.
- Uroporphyrinogen I <=> Coproporphyrinogen I. Uroporphyrinogen I <=> Coproporphyrinogen I + 4 CO2 (R04972, EC 4.1.1.37). Catalysed by uroporphyrinogen decarboxylase: 117909269, 117929168.
